Path2Models BMID000000140303: Vitamin B6 metabolism
Organism: Coxiella burnetii (strain RSA 493 / Nine Mile phase I)
14 reactions and 10 genes.
The model assigns no subsystems; reactions are grouped by the KEGG pathway of their KEGG reaction, so a group may be only a fragment of its pathway. Arrows are two-way because the pipeline did not curate directions.

1. Pyridoxamine-5'-phosphate:oxygen oxidoreductase (deaminating) (MNXR4532_i), EC 1.4.3.5
   H2O + pyridoxamine 5'-phosphate(1-) + dioxygen <=> NH4(+) + pyridoxal 5'-phosphate + hydrogen peroxide  (intracellular)
   Genes: pdxH or MetaCyc_GJ7S_919_MONOMER

2. Pyridoxamine:oxygen oxidoreductase (deaminating) (MNXR14875_i), EC 1.4.3.5
   H2O + dioxygen + pyridoxaminium(1+) <=> NH4(+) + hydrogen peroxide + pyridoxal  (intracellular)
   Genes: pdxH

3. Pyridoxine:oxygen oxidoreductase (deaminating) (MNXR4540_i), EC 1.1.3.12, 1.4.3.5
   dioxygen + pyridoxine <=> hydrogen peroxide + pyridoxal  (intracellular)
   Genes: pdxH

4. Pyridoxine:NADP+ 4-oxidoreductase (MNXR6914_i), EC 1.1.1.65
   H(+) + pyridoxal + NADPH <=> pyridoxine + NADP(+)  (intracellular)
   Genes: pdxH

5. ATP:pyridoxine 5'-phosphotransferase (MNXR4539_i), EC 2.7.1.-, 2.7.1.35
   H(+) + pyridoxine 5'-phosphate(2-) + ADP <=> ATP + pyridoxine  (intracellular)

6. ATP:pyridoxal 5'-phosphotransferase (MNXR4538_i), EC 2.7.1.35
   H(+) + pyridoxal 5'-phosphate + ADP <=> ATP + pyridoxal  (intracellular)

7. Pyridoxine 5-phosphate:oxygen oxidoreductase (MNXR4138_i), EC 1.4.3.5
   dioxygen + pyridoxine 5'-phosphate(2-) <=> pyridoxal 5'-phosphate + hydrogen peroxide  (intracellular)
   Genes: pdxH or MetaCyc_GJ7S_919_MONOMER

8. pyridoxine 5'-phosphate synthase (MNXR8716_i), EC 2.6.99.2
   H(+) + 2 H2O + pyridoxine 5'-phosphate(2-) + phosphate <=> 3-ammonio-2-oxopropyl phosphate(1-) + 1-deoxy-D-xylulose 5-phosphate(2-)  (intracellular)
   Genes: pdxJ or MetaCyc_GJ7S_1482_MONOMER

9. R07406 (MNXR60406_i), EC 1.1.1.262
   2 H(+) + (2S)-2-amino-3-oxo-4-(phosphonatooxy)butanoate <=> 3-ammonio-2-oxopropyl phosphate(1-) + CO(2)  (intracellular)

10. ATP:pyridoxal 5'-phosphotransferase (MNXR4534_i), EC 2.7.1.35
   H(+) + pyridoxamine 5'-phosphate(1-) + ADP <=> ATP + pyridoxaminium(1+)  (intracellular)

11. NAD-dependent threonine 4-phosphate dehydrogenase (MNXR56517_i), EC 1.1.1.262
   2 H(+) + NADH(2-) + (2S)-2-amino-3-oxo-4-(phosphonatooxy)butanoate <=> 4-(phosphonooxy)-L-threonine + NAD(+)  (intracellular)
   Genes: pdxA or MetaCyc_GJ7S_1954_MONOMER

12. 4-phospho-D-erythronate:NAD+ 2-oxidoreductase (MNXR4160_i), EC 1.1.1.290
   H(+) + NADH(2-) + (R)-3-hydroxy-2-oxo-4-(phosphonatoooxy)butanoate <=> 4-O-phosphonato-D-erythronate(3-) + NAD(+)  (intracellular)
   Genes: CBU_1812 or MetaCyc_GJ7S_1785_MONOMER

13. D-erythrose 4-phosphate:NAD+ oxidoreductase (MNXR1822_i), EC 1.2.1.72
   H2O + D-erythrose 4-phosphate(2-) + NAD(+) <=> 2 H(+) + NADH(2-) + 4-O-phosphonato-D-erythronate(3-)  (intracellular)

14. O-Phospho-4-hydroxy-L-threonine:2-oxoglutarate aminotransferase (MNXR32039_i), EC 2.6.1.52
   2-oxoglutarate + 4-(phosphonooxy)-L-threonine <=> (R)-3-hydroxy-2-oxo-4-(phosphonatoooxy)butanoate + L-glutamate  (intracellular)
   Genes: serC or MetaCyc_GJ7S_528_MONOMER